# Cardiolipin Biosynthesis CL(15:1(9Z)/15:1(9Z)/16:1(9Z)/20:1(13Z)) (SMP0011408, PW012266)

Organism: Saccharomyces cerevisiae
Category: Metabolite Pathway / Metabolic

## Description
The biosynthesis of cardiolipin (CL) begins in the endoplasmic reticulum. Glycerone phosphate interacts with an NADPH resulting in the release of NADP and glycerol 3-phosphate. Glycerol 3-phosphate reacts with glycerol-3-phosphate O-acyltransferase resulting in the release of 1-acyl-sn-glycerol 3-phosphate (lysophosphatidic acid or LysoPA). The resulting compound reacts with an acyl-CoA via lysophosphatidate acyltransferase, resulting in the release of a phosphatidic acid (PA or 1,2-diacyl-sn-glycerol 3-phosphate). Phosphatidic acid is transported to the mitochondrial outer membrane. Once in, it gets transported into the mitochondrial inner membrane. The phosphatidic acid reacts with cytidine triphosphate through a phosphatidate cytidyltransferase resulting in the release of a CDP-diacylglycerol (CDP-DG). The resulting compound reacts with a glycerol 3-phosphate through a CDP-diacylglycerol-glycerol-3-phosphate 3-phosphatidyltransferase resulting in the release of cytidine monophosphate and phosphatidylglycerophosphate (PGP). PGP reacts with phosphatidylglycerophosphatase GEP4 resulting in the release of phosphatidylglycerol (PG). PG reacts with a CDP-DG through a cardiolipin synthase resulting in the release of CL and cytidine monophosphate. Cardiolipin remodelling begins with the removal of an acyl chain to form 1-monolysocardiolipin (1-MLCL) via the lipase Cld1p. This is followed by the enzyme Taz1p transferring an acyl chain from a phospholipid (e.g. phosphatidylcholine) to reform cardiolipin.

## Proteins
Glycerol-3-phosphate O-acyltransferase 2 (GPT2, P36148); Glycerol-3-phosphate O-acyltransferase 1 (SCT1, P32784); acyl-CoA:lyso-phospholipid acyltransferase (ALE1, Q08548); Probable 1-acyl-sn-glycerol-3-phosphate acyltransferase (SLC1, P33333); Lipase 4 (TGL4, P36165); Lysophosphatidic acid:oleoyl-CoA acyltransferase 1 (LOA1, Q06508); Lipase 5 (TGL5, Q12043); CDP-diacylglycerol--glycerol-3-phosphate 3-phosphatidyltransferase (PGS1, P25578); Phosphatidate cytidylyltransferase, mitochondrial (TAM41, P53230); Phosphatidylglycerophosphatase GEP4, mitochondrial (GEP4, P38812); Protein UPS1, mitochondrial (UPS1, Q05776); Mitochondrial distribution and morphology protein 34 (MDM34, P53083); Phosphatidate cytidylyltransferase (CDS1, P38221); Mitochondrial distribution and morphology protein 35 (MDM35, O60200); Maintenance of mitochondrial morphology protein 1 (MMM1, P41800); Mitochondrial distribution and morphology protein 10 (MDM10, P18409); Mitochondrial distribution and morphology protein 12 (MDM12, Q92328); Cardiolipin synthase (CMP-forming) (CRD1, Q07560); lipase Cldp1 (CENPK1137D_3078, N1P9W4); transacylase Taz1p (CENPK1137D_1833, N1NWI7)

## Metabolites
(2E)-Hexadecenoyl-CoA; 1-MLCL(0:0/16:0/16:0/16:0); 1-palmitoylglycerol 3-phosphate; 2-MLCL(16:0/16:0/16:0/0:0); CDP-DG(15:1(9Z)/15:1(9Z)); CDP-DG(16:1(9Z)/20:1(13Z)); CL(15:1(9Z)/15:1(9Z)/16:1(9Z)/20:1(13Z)); Coenzyme A; Cytidine monophosphate; Cytidine triphosphate; Glycerol 3-phosphate; Glycerone phosphate; Hydrogen Ion; NADP; NADPH; PA(15:1(9Z)/15:1(9Z)); PG(15:1(9Z)/15:1(9Z)); PGP(15:1(9Z)/15:1(9Z)); Palmityl-CoA; Phosphate; Pyrophosphate; Water

## Reactions and transport
1. Hydrogen Ion + Glycerone phosphate + NADPH => NADP + Glycerol 3-phosphate
2. (2E)-Hexadecenoyl-CoA + Glycerol 3-phosphate => Coenzyme A + 1-palmitoylglycerol 3-phosphate; enzyme: Glycerol-3-phosphate O-acyltransferase (GPT2, SCT1)
3. Palmityl-CoA + 1-palmitoylglycerol 3-phosphate => Coenzyme A + PA(15:1(9Z)/15:1(9Z)); enzyme: oleoyl-CoA: lysophosphatidate acyltransferase (LOA1, ALE1, TGL4, SLC1, TGL5)
4. Transport: PA(15:1(9Z)/15:1(9Z)) [Mitochondrial Outer Membrane] => PA(15:1(9Z)/15:1(9Z)) [Inner Membrane]; transporter: Ups1/Mdm35p heterodimer (UPS1, MDM35)
5. Transport: PA(15:1(9Z)/15:1(9Z)) [Endoplasmic Reticulum] => PA(15:1(9Z)/15:1(9Z)) [Mitochondrial Outer Membrane]; transporter: ERMES COMPLEX (MMM1, MDM12, MDM10, MDM34)
6. Cytidine triphosphate + Hydrogen Ion + PA(15:1(9Z)/15:1(9Z)) => CDP-DG(15:1(9Z)/15:1(9Z)) + Pyrophosphate; enzyme: Phosphatidate cytidylyltransferase (CDS1, TAM41); EC 2.7.7.41
7. CDP-DG(15:1(9Z)/15:1(9Z)) + Glycerol 3-phosphate => PGP(15:1(9Z)/15:1(9Z)) + Cytidine monophosphate + Hydrogen Ion; enzyme: CDP-diacylglycerol--glycerol-3-phosphate 3-phosphatidyltransferase (PGS1); EC 2.7.8.5
8. PGP(15:1(9Z)/15:1(9Z)) + Water => PG(15:1(9Z)/15:1(9Z)) + Phosphate; enzyme: Phosphatidylglycerophosphatase GEP4, mitochondrial (GEP4); EC 3.1.3.27
9. PG(15:1(9Z)/15:1(9Z)) + CDP-DG(16:1(9Z)/20:1(13Z)) => Cytidine monophosphate + CL(15:1(9Z)/15:1(9Z)/16:1(9Z)/20:1(13Z)) + Hydrogen Ion; enzyme: Cardiolipin synthase (CMP-forming) (CRD1); EC 2.7.8.41
10. CL(15:1(9Z)/15:1(9Z)/16:1(9Z)/20:1(13Z)) => CL(15:1(9Z)/15:1(9Z)/16:1(9Z)/20:1(13Z)) (the change is not specified)
11. CL(15:1(9Z)/15:1(9Z)/16:1(9Z)/20:1(13Z)) => 1-MLCL(0:0/16:0/16:0/16:0); enzyme: lipase Cldp1 (CENPK1137D_3078)
12. 1-MLCL(0:0/16:0/16:0/16:0) => 2-MLCL(16:0/16:0/16:0/0:0)
13. 2-MLCL(16:0/16:0/16:0/0:0) => 2-MLCL(16:0/16:0/16:0/0:0) (the change is not specified)
14. 2-MLCL(16:0/16:0/16:0/0:0) => CL(15:1(9Z)/15:1(9Z)/16:1(9Z)/20:1(13Z)); enzyme: transacylase Taz1p (CENPK1137D_1833)

## References
PMID 8196651, PMID 7961476, PMID 15210723, PMID 7476212, PMID 8789261, PMID 9169874, PMID 11544256, PMID 8196765, PMID 24374639, PMID 7608137, PMID 1332308, PMID 8972579, PMID 8203164